One subsystem of MAG4 (Sahak212/metabolic_models), a genome-scale metabolic model of an organism or community that the file does not name: 48 reactions and 33 genes.

1. ATP phosphohydrolase (protein-secreting), EC 7.6.2.2, 3.6.3.44
   H2O + ATP -> Phosphate + H+ + ADP  (cytosol)
   Genes: (contig_1_6717_5098 or contig_1_25666_24968 or contig_3_325344_324616 or contig_3_28148_26553 or contig_4_154941_153223 or contig_4_1289864_1288257 or contig_4_693455_695311 or contig_4_1287235_1285427 or contig_4_1197079_1198593 or contig_4_37010_36363 or contig_4_1206522_1205275 or contig_4_962536_961043 or contig_4_983242_982499 or contig_4_977005_977763 or contig_4_683410_682724 or contig_4_1134693_1134064 or contig_4_958527_957358 or contig_6_18977_18273 or contig_6_19749_18991) and (contig_2_135966_138764 or contig_4_1374146_1371345) and (contig_4_1454006_1452510 or contig_4_720770_719421) and contig_4_1451344_1449989 and contig_4_1452428_1451571 and contig_4_270109_270843 and contig_4_153115_151304 and contig_4_1105930_1104656

2. NAD+ phosphohydrolase, EC 3.6.1.23, 3.6.1.9, 3.6.1.19
   H2O + NAD -> 2 H+ + AMP + Nicotinamide ribonucleotide  (cytosol)
   Genes: contig_2_944875_945627 or contig_4_481217_480648

3. ATP:2'-deoxy-5-hydroxymethylcytidine-5'-diphosphate phosphotransferase, EC 2.7.4.6
   ATP + 2'-Deoxy-5-hydroxymethylcytidine-5'-diphosphate <-> ADP + 2'-Deoxy-5-hydroxymethylcytidine-5'-triphosphate  (cytosol)
   Genes: contig_2_976950_977396

4. ATP:UDP phosphotransferase, EC 2.7.4.6
   ATP + UDP <-> ADP + UTP  (cytosol)
   Genes: contig_2_976950_977396

5. UTP phosphohydrolase, EC 3.6.1.15
   H2O + UTP -> Phosphate + H+ + UDP  (cytosol)

6. Uridine triphosphate pyrophosphohydrolase, EC 3.6.1.23, 3.6.1.9, 3.6.1.19
   H2O + UTP -> PPi + 2 H+ + UMP  (cytosol)
   Genes: contig_2_944875_945627 or contig_4_481217_480648

7. FAD nucleotidohydrolase, EC 3.6.1.23, 3.6.1.9, 3.6.1.19
   H2O + FAD -> 2 H+ + AMP + FMN  (cytosol)
   Genes: contig_2_944875_945627 or contig_4_481217_480648

8. UDP-glucose glucophosphohydrolase, EC 3.6.1.23, 3.6.1.9, 3.6.1.19
   H2O + UDP-glucose -> 2 H+ + UMP + Glucose-1-phosphate  (cytosol)
   Genes: contig_2_944875_945627 or contig_4_481217_480648

9. ATP:GDP phosphotransferase, EC 2.7.4.6
   ATP + GDP <-> ADP + GTP  (cytosol)
   Genes: contig_2_976950_977396

10. GTP phosphohydrolase (vesicle-releasing), EC 3.6.1.15
   H2O + GTP -> Phosphate + H+ + GDP  (cytosol)

11. GTP diphosphohydrolase (diphosphate-forming), EC 3.6.1.23, 3.6.1.9, 3.6.1.19
   H2O + GTP -> PPi + 2 H+ + GMP  (cytosol)
   Genes: contig_2_944875_945627 or contig_4_481217_480648

12. 3'-phosphoadenylyl-sulfate sulfohydrolase, EC 3.6.1.23, 3.6.1.9, 3.6.1.19
   H2O + 3-phosphoadenylylsulfate -> 2 H+ + Adenosine 3-5-bisphosphate + Sulfate  (cytosol)
   Genes: contig_2_944875_945627 or contig_4_481217_480648

13. Thiamin diphosphate phosphohydrolase, EC 3.6.1.15
   H2O + TPP -> Phosphate + 2 H+ + Thiamine phosphate  (cytosol)

14. ATP:dTMP phosphotransferase, EC 2.7.4.12, 2.7.4.13, 2.7.4.9
   H+ + ATP + dTMP <-> ADP + dTDP  (cytosol)
   Genes: contig_2_893123_893770

15. ATP:dTDP phosphotransferase, EC 2.7.4.6
   ATP + dTDP <-> ADP + TTP  (cytosol)
   Genes: contig_2_976950_977396

16. NUCLEOSIDE-TRIPHOSPHATASE-RXN, EC 3.6.1.15
   H2O + TTP -> Phosphate + H+ + dTDP  (cytosol)

17. XTP pyrophosphohydrolase, EC 3.6.1.23, 3.6.1.9, 3.6.1.19
   H2O + XTP -> PPi + 2 H+ + XMP  (cytosol)
   Genes: contig_2_944875_945627 or contig_4_481217_480648

18. Deamino-NAD+ nucleotidohydrolase, EC 3.6.1.23, 3.6.1.9, 3.6.1.19
   H2O + Deamido-NAD -> 2 H+ + AMP + Nicotinate ribonucleotide  (cytosol)
   Genes: contig_2_944875_945627 or contig_4_481217_480648

19. Dephospho-CoA nucleotidohydrolase, EC 3.6.1.23, 3.6.1.9, 3.6.1.19
   H2O + Dephospho-CoA -> 2 H+ + AMP + Phosphopantetheine  (cytosol)
   Genes: contig_2_944875_945627 or contig_4_481217_480648

20. Dinucleotide nucleotidohydrolase, EC 3.6.1.23, 3.6.1.9, 3.6.1.19
   H2O + Dinucleotide -> 2 Mononucleotide  (cytosol)
   Genes: contig_2_944875_945627 or contig_4_481217_480648

21. nucleoside-triphosphatase (XTP), EC 3.6.1.15
   H2O + XTP -> Phosphate + H+ + XDP  (cytosol)

22. inosine triphosphate pyrophosphatase, EC 3.6.1.23, 3.6.1.9, 3.6.1.19
   H2O + 6-Thioinosine-5'-triphosphate -> PPi + H+ + 6-Thioinosine 5'-monophosphate  (cytosol)
   Genes: contig_2_944875_945627 or contig_4_481217_480648

23. ATP:nucleoside-diphosphate phosphotransferase, EC 2.7.4.6
   ATP + NDP <-> ADP + NTP  (cytosol)
   Genes: contig_2_976950_977396

24. NTP phosphohydrolase, EC 3.6.1.15
   H2O + NTP -> Phosphate + H+ + NDP  (cytosol)

25. CTP phosphohydrolase, EC 3.6.1.15
   H2O + CTP -> Phosphate + H+ + CDP  (cytosol)

26. ATP:CDP phosphotransferase, EC 2.7.4.6
   ATP + CDP <-> ADP + CTP  (cytosol)
   Genes: contig_2_976950_977396

27. 2'-Deoxycytidine diphosphate:oxidized-thioredoxin 2'-oxidoreductase, EC 1.17.4.1
   CDP + trdrd -> H2O + dCDP + trdox  (cytosol)
   Genes: contig_4_341213_338457

28. ATP:dCDP phosphotransferase, EC 2.7.4.6
   ATP + dCDP <-> ADP + dCTP  (cytosol)
   Genes: contig_2_976950_977396

29. nucleoside triphosphate phosphohydrolase, EC 3.6.1.15
   H2O + dCTP -> Phosphate + H+ + dCDP  (cytosol)

30. 2'-Deoxyribonucleoside diphosphate:oxidized-thioredoxin 2'-oxidoreductase, EC 1.17.4.1
   H2O + trdox + 2'-Deoxyribonucleoside diphosphate <-> trdrd + Ribonucleoside diphosphate  (cytosol)
   Genes: contig_4_341213_338457

31. 2'-Deoxyadenosine 5'-diphosphate:oxidized-thioredoxin 2'-oxidoreductase, EC 1.17.4.1
   ADP + trdrd -> H2O + dADP + trdox  (cytosol)
   Genes: contig_4_341213_338457

32. ATP:dADP phosphotransferase, EC 2.7.4.6
   ATP + dADP <-> ADP + dATP  (cytosol)
   Genes: contig_2_976950_977396

33. nucleoside triphosphate phosphohydrolase, EC 3.6.1.15
   H2O + dATP -> Phosphate + H+ + dADP  (cytosol)

34. 2'-Deoxyguanosine 5'-diphosphate:oxidized-thioredoxin 2'-oxidoreductase, EC 1.17.4.1
   GDP + trdrd -> H2O + dGDP + trdox  (cytosol)
   Genes: contig_4_341213_338457

35. ATP:dGDP phosphotransferase, EC 2.7.4.6
   ATP + dGDP <-> ADP + dGTP  (cytosol)
   Genes: contig_2_976950_977396

36. 2'-Deoxyguanosine 5'-triphosphate diphosphohydrolase, EC 3.6.1.23, 3.6.1.9, 3.6.1.19
   H2O + dGTP -> PPi + 2 H+ + dGMP  (cytosol)
   Genes: contig_2_944875_945627 or contig_4_481217_480648

37. nucleoside triphosphate phosphohydrolase, EC 3.6.1.15
   H2O + dGTP -> Phosphate + H+ + dGDP  (cytosol)

38. 2'-Deoxyuridine 5'-diphosphate:oxidized-thioredoxin 2'-oxidoreductase, EC 1.17.4.1
   UDP + trdrd -> H2O + dUDP + trdox  (cytosol)
   Genes: contig_4_341213_338457

39. ATP:dUMP phosphotransferase, EC 2.7.4.12, 2.7.4.13, 2.7.4.9
   H+ + ATP + dUMP <-> ADP + dUDP  (cytosol)
   Genes: contig_2_893123_893770

40. ATP:dUDP phosphotransferase, EC 2.7.4.6
   ATP + dUDP <-> ADP + dUTP  (cytosol)
   Genes: contig_2_976950_977396

41. dUTP nucleotidohydrolase, EC 3.6.1.23, 3.6.1.9, 3.6.1.19
   H2O + dUTP -> PPi + 2 H+ + dUMP  (cytosol)
   Genes: contig_2_944875_945627 or contig_4_481217_480648

42. dUTP nucleotidohydrolase, EC 3.6.1.15
   H2O + dUTP -> Phosphate + H+ + dUDP  (cytosol)

43. ITP phosphohydrolase, EC 3.6.1.15
   H2O + ITP -> Phosphate + H+ + IDP  (cytosol)

44. ATP:IDP phosphotransferase, EC 2.7.4.6
   ATP + IDP <-> ADP + ITP  (cytosol)
   Genes: contig_2_976950_977396

45. Inosine 5'-triphosphate pyrophosphohydrolase, EC 3.6.1.23, 3.6.1.9, 3.6.1.19
   H2O + ITP -> PPi + 2 H+ + IMP  (cytosol)
   Genes: contig_2_944875_945627 or contig_4_481217_480648

46. ATP:dIDP phosphotransferase, EC 2.7.4.6
   ATP + dIDP <-> ADP + dITP  (cytosol)
   Genes: contig_2_976950_977396

47. 2'-Deoxyinosine-5'-triphosphate pyrophosphohydrolase, EC 3.6.1.23, 3.6.1.9, 3.6.1.19
   H2O + dITP -> PPi + 2 H+ + dIMP  (cytosol)
   Genes: contig_2_944875_945627 or contig_4_481217_480648

48. nucleoside-triphosphatase (dITP), EC 3.6.1.15
   H2O + dITP -> Phosphate + H+ + dIDP  (cytosol)

Genes: contig_1_6717_5098, contig_1_25666_24968, contig_3_325344_324616, contig_3_28148_26553, contig_4_154941_153223, contig_4_1289864_1288257, contig_4_693455_695311, contig_4_1287235_1285427, contig_4_1197079_1198593, contig_4_37010_36363, contig_4_1206522_1205275, contig_4_962536_961043, contig_4_983242_982499, contig_4_977005_977763, contig_4_683410_682724, contig_4_1134693_1134064, contig_4_958527_957358, contig_6_18977_18273, contig_6_19749_18991, contig_2_135966_138764, contig_4_1374146_1371345, contig_4_1454006_1452510, contig_4_720770_719421, contig_4_1451344_1449989, contig_4_1452428_1451571, contig_4_270109_270843, contig_4_153115_151304, contig_4_1105930_1104656, contig_2_944875_945627, contig_4_481217_480648, contig_2_976950_977396, contig_2_893123_893770, contig_4_341213_338457

Subsystem: pyrimidine deoxyribonucleotides de novo biosynthesis I